Cardiolipin Biosynthesis CL(a-13:0/i-13:0/i-14:0/a-21:0)[rac] (SMP0379615, PW387130)

Organism: Homo sapiens
Category: Metabolite Pathway / Metabolic

Description:
Cardiolipin (CL) is an important component of the inner mitochondrial membrane where it constitutes about 20% of the total lipid composition. It is essential for the optimal function of numerous enzymes that are involved in mitochondrial energy metabolism (Wikipedia). Cardiolipin biosynthesis occurs mainly in the mitochondria, but there also exists an alternative synthesis route for CDP-diacylglycerol that takes place in the endoplasmic reticulum. This second route may supplement this pathway. All membrane-localized enzymes are coloured dark green in the image. First, dihydroxyacetone phosphate (or glycerone phosphate) from glycolysis is used by the cytosolic enzyme glycerol-3-phosphate dehydrogenase [NAD(+)] to synthesize sn-glycerol 3-phosphate. Second, the mitochondrial outer membrane enzyme glycerol-3-phosphate acyltransferase esterifies an acyl-group to the sn-1 position of sn-glycerol 3-phosphate to form 1-acyl-sn-glycerol 3-phosphate (lysophosphatidic acid or LPA). Third, the enzyme 1-acyl-sn-glycerol-3-phosphate acyltransferase converts LPA into phosphatidic acid (PA or 1,2-diacyl-sn-glycerol 3-phosphate) by esterifying an acyl-group to the sn-2 position of the glycerol backbone. PA is then transferred to the inner mitochondrial membrane to continue cardiolipin synthesis. Fourth, magnesium-dependent phosphatidate cytidylyltransferase catalyzes the conversion of PA into CDP-diacylglycerol. Fifth, CDP-diacylglycerol--glycerol-3-phosphate 3-phosphatidyltransferase synthesizes phosphatidylglycerophosphate (PGP). Sixth, phosphatidylglycerophosphatase and protein-tyrosine phosphatase dephosphorylates PGP to form phosphatidylglycerol (PG). Last, cardiolipin synthase catalyzes the synthesis of cardiolipin by transferring a phosphatidyl group from a second CDP-diacylglycerol to PG. It requires a divalent metal cation cofactor.

Reactions among these elements:
1. Dihydroxyacetone phosphate + NADH => Glycerol 3-phosphate + NAD; catalyst: Glycerol-3-phosphate dehydrogenase [NAD(+)], cytoplasmic (GPD1)
2. Anteisotridecanoyl-CoA + Glycerol 3-phosphate => Coenzyme A + LysoPA(a-13:0/0:0); catalyst: Glycerol-3-phosphate acyltransferase (GPAM)
3. LysoPA(a-13:0/0:0) + Isotridecanoyl-CoA => PA(a-13:0/i-13:0) + Coenzyme A; catalyst: 1-Acyl-sn-glycerol-3-phosphate acyltransferase epsilon (AGPAT5)
4. Cytidine triphosphate + PA(a-13:0/i-13:0) => Pyrophosphate + CDP-DG(a-13:0/i-13:0); catalyst: Phosphatidate cytidylyltransferase 2 (CDS2)
5. CDP-DG(a-13:0/i-13:0) + Glycerol 3-phosphate => PGP(a-13:0/i-13:0) + Cytidine monophosphate; catalyst: CDP-diacylglycerol--glycerol-3-phosphate 3-phosphatidyltransferase, mitochondrial (PGS1)

Proteins:
Glycerol-3-phosphate dehydrogenase [NAD(+)], cytoplasmic (GPD1, P21695); 1-Acyl-sn-glycerol-3-phosphate acyltransferase epsilon (AGPAT5, Q9NUQ2); Phosphatidate cytidylyltransferase 2 (CDS2, O95674); CDP-diacylglycerol--glycerol-3-phosphate 3-phosphatidyltransferase, mitochondrial (PGS1, Q32NB8); Phosphatidylglycerophosphatase and protein-tyrosine phosphatase 1 (PTPMT1, Q8WUK0); Cardiolipin synthase (CRLS1, Q9UJA2); Glycerol-3-phosphate acyltransferase

Genes in the diagram:
GPAM

Metabolites:
Anteisotridecanoyl-CoA; CDP-DG(a-13:0/i-13:0); CDP-DG(i-14:0/a-21:0); Coenzyme A; Cytidine monophosphate; Cytidine triphosphate; Dihydroxyacetone phosphate; Glycerol 3-phosphate; Hydrogen Ion; Isotridecanoyl-CoA; LysoPA(a-13:0/0:0); NAD; NADH; PA(a-13:0/i-13:0); PG(16:0/16:0); PGP(a-13:0/i-13:0); Phosphate; Pyrophosphate; Water

References:
PMID 16678169, PMID 21173190, PMID 22409430, PMID 16460752, PMID 24549054, PMID 7772607, PMID 14702039, PMID 17974005